beta-Alanine metabolism - Acinetobacter sp. Tol 5
KEGG pathway aciz00410
Organism: Acinetobacter sp. Tol 5 (Prokaryotes > Bacteria > other Gammaproteobacteria > Acinetobacter)
Genes are placed on KEGG's reference pathway by orthology. The organism may not use every step.
Class: Metabolism > Metabolism of other amino acids

Reactions
* Propanoyl-CoA <=> Propenoyl-CoA. Electron-transferring flavoprotein + Propanoyl-CoA <=> Reduced electron-transferring flavoprotein + Propenoyl-CoA (R04432, EC 1.3.8.1). Catalysed by butyryl-CoA dehydrogenase: mmgC_1 (TOL5_20610).
* Propenoyl-CoA <=> 3-Hydroxypropionyl-CoA. 3-Hydroxypropionyl-CoA <=> Propenoyl-CoA + H2O (R03045, EC 4.2.1.17). Catalysed by enoyl-CoA hydratase: paaF_2 (TOL5_09210), paaF_3 (TOL5_20620); 3-hydroxyacyl-CoA dehydrogenase / enoyl-CoA hydratase / 3-hydroxybutyryl-CoA epimerase: fadJ (TOL5_06130); 3-hydroxyacyl-CoA dehydrogenase / enoyl-CoA hydratase / 3-hydroxybutyryl-CoA epimerase / enoyl-CoA isomerase: fadB (TOL5_02860).
* 3-Oxopropanoate => Acetyl-CoA. 3-Oxopropanoate + CoA + NAD+ <=> Acetyl-CoA + CO2 + NADH + H+ (R00705, EC 1.2.1.18, 1.2.1.27). Catalysed by malonate-semialdehyde dehydrogenase (acetylating) / methylmalonate-semialdehyde dehydrogenase: feaB_1 (TOL5_00870), feaB_2 (TOL5_14340), hpaE (TOL5_20580), feaB_3 (TOL5_26810).
* 3-Oxopropanoate => Acetyl-CoA. 3-Oxopropanoate + CoA + NADP+ <=> Acetyl-CoA + CO2 + NADPH + H+ (R00706, EC 1.2.1.18). Catalysed by malonate-semialdehyde dehydrogenase (acetylating) / methylmalonate-semialdehyde dehydrogenase: feaB_1, feaB_2, hpaE, feaB_3.
* 3-Oxopropanoate <=> beta-Alanine. L-Alanine + 3-Oxopropanoate <=> Pyruvate + beta-Alanine (R00907, EC 2.6.1.18). Catalysed by beta-alanine--pyruvate transaminase: aptA (TOL5_14330).
* beta-Alanine <=> 3-Oxopropanoate. beta-Alanine + 2-Oxoglutarate <=> 3-Oxopropanoate + L-Glutamate (R00908, EC 2.6.1.19). Catalysed by 4-aminobutyrate aminotransferase: puuE (TOL5_14210).
* beta-Alanine => Pantothenate. ATP + (R)-Pantoate + beta-Alanine <=> AMP + Diphosphate + Pantothenate (R02473, EC 6.3.2.1). Catalysed by pantoate--beta-alanine ligase: panC (TOL5_36410).
* L-Aspartate => beta-Alanine. L-Aspartate <=> beta-Alanine + CO2 (R00489, EC 4.1.1.11). Catalysed by aspartate 1-decarboxylase: panD (TOL5_32240).
* 3-Ureidopropionate <=> beta-Alanine. 3-Ureidopropionate + H2O <=> beta-Alanine + CO2 + Ammonia (R00905, EC 3.5.1.6). Catalysed by beta-ureidopropionase / N-carbamoyl-L-amino-acid hydrolase: allC (TOL5_14420).
